One subsystem of Psychrobacter_sp__A1_bc48__testmultiplegenomes_RAST_fbamodel_SEED_model (TheMEMOLab/SalmonMicrobialGenomeAtlas_SMGA), a genome-scale metabolic model of Psychrobacter sp.: 7 reactions and 16 genes.
The model file names no subsystems; reactions are grouped by the subsystem or pathway that their identifiers have in BiGG, VMH, KEGG or MetaCyc, so a group may be only a fragment of its pathway.

1. acetaldehyde:NAD+ oxidoreductase (CoA-acetylating), EC 1.2.1.10
   NAD + CoA + Acetaldehyde <=> NADH + Acetyl-CoA + H+  (cytosol_0)
   Genes: Psychrobacter_sp._A1_bc48__testmultiplegenomes.RAST.CDS.2548 or Psychrobacter_sp._A1_bc48__testmultiplegenomes.RAST.CDS.1665 or Psychrobacter_sp._A1_bc48__testmultiplegenomes.RAST.CDS.1156

2. Succinyl-CoA:acetyl-CoA C-acyltransferase, EC 2.3.1.-, 2.3.1.16, 2.3.1.174
   Acetyl-CoA + 5 H+ + Succinyl-CoA => CoA + 3-Oxoadipyl-CoA  (cytosol_0)
   Genes: Psychrobacter_sp._A1_bc48__testmultiplegenomes.RAST.CDS.1429

3. (S)-3-hydroxyacyl-CoA:NAD+ oxidoreductase, EC 1.1.1.157, 1.1.1.35
   NAD + 4 H+ + (3S)-3-Hydroxyadipyl-CoA <=> NADH + 3-Oxoadipyl-CoA  (cytosol_0)
   Genes: (Psychrobacter_sp._A1_bc48__testmultiplegenomes.RAST.CDS.1428 or Psychrobacter_sp._A1_bc48__testmultiplegenomes.RAST.CDS.3011 or Psychrobacter_sp._A1_bc48__testmultiplegenomes.RAST.CDS.1049) and Psychrobacter_sp._A1_bc48__testmultiplegenomes.RAST.CDS.1049

4. L Phenylalanine tetrahydrobiopterin oxygen oxidoreductase 4 hydroxylating, EC 1.14.16.1
   O2 + L-Phenylalanine + Tetrahydrobiopterin => H2O + L-Tyrosine + Dihydrobiopterin  (cytosol_0)
   Genes: Psychrobacter_sp._A1_bc48__testmultiplegenomes.RAST.CDS.1924

5. 4 hydroxy 2 oxopentanoate pyruvate lyase acetaldehyde forming, EC 4.1.3.39
   Pyruvate + Acetaldehyde <=> 4-Hydroxy-2-oxovalerate  (cytosol_0)
   Genes: Psychrobacter_sp._A1_bc48__testmultiplegenomes.RAST.CDS.377 or Psychrobacter_sp._A1_bc48__testmultiplegenomes.RAST.CDS.376

6. L-Phenylalanine:2-oxoglutarate aminotransferase, EC 2.6.1.1, 2.6.1.5, 2.6.1.57
   2-Oxoglutarate + L-Phenylalanine <=> L-Glutamate + Phenylpyruvate  (cytosol_0)
   Genes: Psychrobacter_sp._A1_bc48__testmultiplegenomes.RAST.CDS.1927 or (Psychrobacter_sp._A1_bc48__testmultiplegenomes.RAST.CDS.2972 and Psychrobacter_sp._A1_bc48__testmultiplegenomes.RAST.CDS.1963) or (Psychrobacter_sp._A1_bc48__testmultiplegenomes.RAST.CDS.2083 or Psychrobacter_sp._A1_bc48__testmultiplegenomes.RAST.CDS.2363)

7. Phenylpyruvate:oxygen oxidoreductase (hydroxylating,decarboxylating), EC 1.13.11.27
   O2 + Phenylpyruvate => CO2 + 2-Hydroxyphenylacetate  (cytosol_0)
   Genes: Psychrobacter_sp._A1_bc48__testmultiplegenomes.RAST.CDS.1925

Genes: Psychrobacter_sp._A1_bc48__testmultiplegenomes.RAST.CDS.2548, Psychrobacter_sp._A1_bc48__testmultiplegenomes.RAST.CDS.1665, Psychrobacter_sp._A1_bc48__testmultiplegenomes.RAST.CDS.1156, Psychrobacter_sp._A1_bc48__testmultiplegenomes.RAST.CDS.1925, Psychrobacter_sp._A1_bc48__testmultiplegenomes.RAST.CDS.1924, Psychrobacter_sp._A1_bc48__testmultiplegenomes.RAST.CDS.1428, Psychrobacter_sp._A1_bc48__testmultiplegenomes.RAST.CDS.3011, Psychrobacter_sp._A1_bc48__testmultiplegenomes.RAST.CDS.1049, Psychrobacter_sp._A1_bc48__testmultiplegenomes.RAST.CDS.377, Psychrobacter_sp._A1_bc48__testmultiplegenomes.RAST.CDS.376, Psychrobacter_sp._A1_bc48__testmultiplegenomes.RAST.CDS.1429, Psychrobacter_sp._A1_bc48__testmultiplegenomes.RAST.CDS.1927, Psychrobacter_sp._A1_bc48__testmultiplegenomes.RAST.CDS.2972, Psychrobacter_sp._A1_bc48__testmultiplegenomes.RAST.CDS.1963, Psychrobacter_sp._A1_bc48__testmultiplegenomes.RAST.CDS.2083, Psychrobacter_sp._A1_bc48__testmultiplegenomes.RAST.CDS.2363

Subsystem: Phenylalanine metabolism